TRANSPORT, LYSOSOMAL in an organism or community that the file does not name
Subsystem of AUG15_reduced_model_CF_WT_P4_Bio141 (LewisLabUCSD/iCHO3K), a genome-scale metabolic model of an organism or community that the file does not name. It holds 51 reactions and 14 genes.

1. 7-glutamyl-10FTHF transport, lysosomal (10FTHF7GLUtl)
   10-formyltetrahydrofolate-[glu](7) [cytosol] => 10-formyltetrahydrofolate-[glu](7) [lysosome]

2. 10-Formyltetrahydrofolate lysosomal transport via diffusion (10FTHFtl)
   10-formyltetrahydrofolate [cytosol] <=> 10-formyltetrahydrofolate [lysosome]

3. 7-glutamyl-DHF transport, lysosomal (7DHFtl)
   heptaglutamyl folate (dhf) [cytosol] => heptaglutamyl folate (dhf) [lysosome]

4. 7-glutamyl-THF transport, lysosomal (7THFtl)
   heptaglutamyl folate (thf) [cytosol] => heptaglutamyl folate (thf) [lysosome]

5. N-acetyl-galactosamine lysosomal efflux (ACGALtly)
   n-acetyl-d-galactosamine [lysosome] => n-acetyl-d-galactosamine [cytosol]

6. N-acetyl-glucosamine lysosomal efflux (ACGAMtly)
   n-acetyl-d-glucosamine [lysosome] <=> n-acetyl-d-glucosamine [cytosol]

7. N-acetylneuraminate transport into lysososme (ACNAMlt)
   proton [cytosol] + n-acetylneuraminate [cytosol] <=> proton [lysosome] + n-acetylneuraminate [lysosome]
   Genes: Slc17a5

8. adenosine facilated transport from lysosome (ADNtl)
   adenosine [lysosome] <=> adenosine [cytosol]
   Genes: Slc29a3

9. BiGGRxn76
   hyaluronan [cytosol] <=> hyaluronan [lysosome]
   Genes: Hyal2 or Hyal1 or Hyal3 or Hyal4 or Cemip2 or LOC100759710 or LOC100759996 or LOC100760289 or Cemip or LOC100764094 or LOC100767253 or LOC103158809

10. CoA transport in lysosome via diffusion (COAtl)
   coenzyme a [cytosol] <=> coenzyme a [lysosome]

11. chondroitin sulfate A transport, extracellular to lysosome (CSPG_Atly)
   chondroitin sulfate a (galnac4s-glca) proteoglycan [extracellular space] => chondroitin sulfate a (galnac4s-glca) proteoglycan [lysosome]

12. chondroitin sulfate B transport, extracellular to lysosome (CSPG_Btly)
   chondroitin sulfate b / dermatan sulfate (idoa2s-galnac4s) proteoglycan [extracellular space] => chondroitin sulfate b / dermatan sulfate (idoa2s-galnac4s) proteoglycan [lysosome]

13. chondroitin sulfate C transport, extracellular to lysosome (CSPG_Ctly)
   chondroitin sulfate c (galnac6s-glca) proteoglycan [extracellular space] => chondroitin sulfate c (galnac6s-glca) proteoglycan [lysosome]

14. chondroitin sulfate D transport, extracellular to lysosome (CSPG_Dtly)
   chondroitin sulfate d (glcnac6s-glca2s) proteoglycan [extracellular space] => chondroitin sulfate d (glcnac6s-glca2s) proteoglycan [lysosome]

15. chondroitin sulfate E transport, extracellular to lysosome (CSPG_Etly)
   chondroitin sulfate e (galnac4,6dis-glca) proteoglycan [extracellular space] => chondroitin sulfate e (galnac4,6dis-glca) proteoglycan [lysosome]

16. dihydrofolate reversible lysosomal transport (DHFtl)
   7,8-dihydrofolate [cytosol] <=> 7,8-dihydrofolate [lysosome]

17. L-fucose efflux from lysosome (FUCtly)
   l-fucose [lysosome] => l-fucose [cytosol]

18. galgluside hs intracellular transport (GALGLUSIDEtl)
   galactosyl glucosyl ceramide [cytosol] <=> galactosyl glucosyl ceramide [lysosome]

19. galactose efflux from lysosome (GALtly)
   d-galactose [lysosome] => d-galactose [cytosol]

20. globoside intracellular transport (GBSIDEtl)
   globoside [cytosol] <=> globoside [lysosome]

21. glucuronate transport, lysososme (GLCURtly)
   proton [cytosol] + d-glucuronate [cytosol] <=> proton [lysosome] + d-glucuronate [lysosome]
   Genes: Slc17a5

22. Glutamate transport, lysosomal (GLUt7l)
   l-glutamate(1-) [lysosome] => l-glutamate(1-) [cytosol]

23. Ganglioside Gm1 Endocytosis (GM1tl)
   ganglioside gm1 [extracellular space] => ganglioside gm1 [lysosome]

24. guanosine facilated transport from lysosome (GSNtl)
   guanosine [lysosome] <=> guanosine [cytosol]
   Genes: Slc29a3

25. H2O transport, lysosomal (H2Otly)
   h2o [cytosol] <=> h2o [lysosome]

26. heparan sulfate transport, extracellular to lysosome (HSPGtly)
   heparan sulfate proteoglycan [extracellular space] => heparan sulfate proteoglycan [lysosome]

27. iduronate transport into lysososme (IDOURtly)
   proton [cytosol] + l-iduronate [cytosol] <=> proton [lysosome] + l-iduronate [lysosome]
   Genes: Slc17a5

28. keratan sulfate II (core 2) transport, extracellular to lysosome (KSII_CORE2tly)
   keratan sulfate ii (core 2-linked) [extracellular space] => keratan sulfate ii (core 2-linked) [lysosome]

29. keratan sulfate II (core 4) transport, extracellular to lysosome (KSII_CORE4tly)
   keratan sulfate ii (core 4-linked) [extracellular space] => keratan sulfate ii (core 4-linked) [lysosome]

30. keratan sulfate I transport, extracellular to lysosome (KSItly)
   keratan sulfate i [extracellular space] => keratan sulfate i [lysosome]

31. mannose efflux from lysosome (MANtly)
   d-mannose [lysosome] => d-mannose [cytosol]

32. Sulfate transport (lysosome) (SO4tl)
   sulfate [lysosome] <=> sulfate [cytosol]

33. SameRxns112
   amp c10h12n5o7p [lysosome] <=> amp c10h12n5o7p [cytosol]

34. SameRxns113
   deoxyguanosine [lysosome] <=> deoxyguanosine [cytosol]

35. SameRxns114
   DGMP [lysosome] <=> dgmp c10h12n5o7p [cytosol]

36. SameRxns115
   gmp c10h12n5o8p [lysosome] <=> gmp c10h12n5o8p [cytosol]

37. SameRxns116
   2-deoxyadenosine [lysosome] <=> deoxyadenosine [cytosol]

38. SameRxns119
   ump c9h11n2o9p [lysosome] <=> ump c9h11n2o9p [cytosol]

39. SameRxns120
   2'-deoxycytidine [lysosome] <=> deoxycytidine [cytosol]

40. SameRxns121
   dtmp c10h13n2o8p [lysosome] <=> dtmp c10h13n2o8p [cytosol]

41. 5,6,7,8-Tetrahydrofolate transport, diffusion, lysosomal (THFtl)
   5,6,7,8-tetrahydrofolate [cytosol] <=> 5,6,7,8-tetrahydrofolate [lysosome]

42. thymidine facilated transport from lysosome (THYMDtl)
   thymidine c10h14n2o5 [lysosome] <=> thymidine c10h14n2o5 [cytosol]
   Genes: Slc29a3

43. Uridine facilated transport from lysosome (Uritl)
   uridine [lysosome] <=> uridine [cytosol]
   Genes: Slc29a3

44. cholesterol vesicular transport (r1052)
   chsterol c [lysosome] <=> chsterol c [cytosol]

45. Facilitated diffusion (r1150)
   phosphate [lysosome] => phosphate [cytosol]

46. Xylose efflux from lysosome (XYLtly)
   aldehydo-d-xylose [lysosome] => aldehydo-d-xylose [cytosol]

47. dCMP transport to lysosol (dCMPtl)
   dcmp c9h12n3o7p [cytosol] <=> DCMP [lysosome]

48. Transport of Dephospho Coenzyme A via Diffusion, Lysosomal (DPCOAtl)
   dephospho coenzyme a [lysosome] <=> dephospho-coa [cytosol]

49. HMR_8491
   damp c10h12n5o6p [cytosol] <=> damp(2-) [lysosome]

50. Transport of Gd1B (GD1Btl)
   gd1b [cytosol] <=> gd1b [lysosome]

51. Adenosine 3', 5'-Bisphosphate Lysosome Transport (PAPtl)
   adenosine 3',5'-bismonophosphate [lysosome] => adenosine 3',5'-bismonophosphate [cytosol]

Genes: Slc17a5, Slc29a3, Hyal2, Hyal1, Hyal3, Hyal4, Cemip2, LOC100759710, LOC100759996, LOC100760289, Cemip, LOC100764094, LOC100767253, LOC103158809